A KEGG organism pathway
Organism: Paraburkholderia sp. 22B1P (Prokaryotes > Bacteria > Betaproteobacteria > Paraburkholderia)
The steps and any description are KEGG's general ones. This genome's genes are matched to them by orthology.
Only part of this genome's gene assignments is listed here.

## Reactions
* trans,trans-Farnesyl diphosphate => Presqualene diphosphate. 2 trans,trans-Farnesyl diphosphate <=> Diphosphate + Presqualene diphosphate (R00702, EC 2.5.1.21). Catalysed by farnesyl-diphosphate farnesyltransferase: PBP221_45520.
* Presqualene diphosphate => Squalene. Presqualene diphosphate + NADPH + H+ <=> Diphosphate + Squalene + NADP+ (R02872, EC 2.5.1.21). Catalysed by farnesyl-diphosphate farnesyltransferase: PBP221_45520.

Name of this pathway: Steroid biosynthesis - Paraburkholderia sp. 22B1P
KEGG pathway pazz00100
Class: Metabolism > Lipid metabolism
